Fructose and mannose metabolism in Ruminococcaceae nov ERR2230059
Subsystem of AGORA2 Ruminococcaceae nov ERR2230059, a genome-scale metabolic model of Ruminococcaceae nov ERR2230059, version 2.01. It holds 9 reactions and 12 genes.

1. D-Fructose 1-Phosphate D-Glyceraldehyde-3-Phosphate-Lyase, EC 4.1.2.13
   D-Fructose 1-phosphate ⇌ Dihydroxyacetone phosphate + D-Glyceraldehyde  (cytosol)
   Genes: ERR2230059.contigs.RAST.CDS.681

2. Mannose-1-Phosphate Guanylyltransferase (GDP), EC 2.7.7.22
   GDP + H+ + D-Mannose 1-phosphate → GDP-alpha-D-mannose(2-) + phosphate  (cytosol)
   Genes: ERR2230059.contigs.RAST.CDS.1533

3. GDP-D-Mannose Dehydratase, EC 4.2.1.47
   GDP-alpha-D-mannose(2-) → GDP-4-dehydro-6-deoxy-alpha-D-mannose(2-) + H2O  (cytosol)
   Genes: ERR2230059.contigs.RAST.CDS.1531

4. GDP-L-Fucose Synthase, EC 1.1.1.271
   GDP-4-dehydro-6-deoxy-alpha-D-mannose(2-) + H+ + NADPH → GDP-L-fucose(2-) + NADP+  (cytosol)
   Genes: ERR2230059.contigs.RAST.CDS.1532

5. Alpha-galactosidase (EC 3.2.1.22)
   H2O + mannotriose (beta-1,4) ⇌ D-Galactose + Melibiose  (cytosol)
   Genes: ERR2230059.contigs.RAST.CDS.1087 or ERR2230059.contigs.RAST.CDS.1783 or ERR2230059.contigs.RAST.CDS.2499

6. Phosphomannomutase, EC 5.4.2.8
   D-Mannose 1-phosphate ⇌ D-Mannose 6-phosphate  (cytosol)
   Genes: ERR2230059.contigs.RAST.CDS.2464

7. Mannose-6-Phosphate Isomerase, EC 5.3.1.8
   D-Mannose 6-phosphate ⇌ D-Fructose 6-phosphate  (cytosol)
   Genes: ERR2230059.contigs.RAST.CDS.2535

8. xylose isomerase, EC 5.3.1.5
   D-glucose ⇌ D-Fructose  (cytosol)
   Genes: ERR2230059.contigs.RAST.CDS.2345 or ERR2230059.contigs.RAST.CDS.70

9. Hexokinase (D-Fructose:ATP), EC 2.7.1.1, 2.7.1.4
   ATP + D-Fructose → ADP + D-Fructose 6-phosphate + H+  (cytosol)
   Genes: ERR2230059.contigs.RAST.CDS.2200

Genes: ERR2230059.contigs.RAST.CDS.681, ERR2230059.contigs.RAST.CDS.1532, ERR2230059.contigs.RAST.CDS.1531, ERR2230059.contigs.RAST.CDS.2200, ERR2230059.contigs.RAST.CDS.1533, ERR2230059.contigs.RAST.CDS.2535, ERR2230059.contigs.RAST.CDS.1087, ERR2230059.contigs.RAST.CDS.1783, ERR2230059.contigs.RAST.CDS.2499, ERR2230059.contigs.RAST.CDS.2464, ERR2230059.contigs.RAST.CDS.2345, ERR2230059.contigs.RAST.CDS.70